Mycobacterium_fortuitum_subsp_fortuitum_DSM_46621 (opencobra/cobratoolbox): Ascorbate and aldarate metabolism
Organism: Mycolicibacterium fortuitum
3 reactions and 2 genes.

reaction | equation | compartment | EC | gene rule | PMID
galactarate dehydratase | D-Galactarate -> 5-Dehydro-4-deoxy-D-glucarate + H2O | cytosol | 4.2.1.42 | g.25575.CDS.4924 | -
L-gulono-1,4-lactone oxidase (EC 1.1.3.8) | L-ascorbate + H+ <-> L-xylo-Hexulonolactone | cytosol | - | g.25575.CDS.1252 | -
L-gulono-1,4-lactone oxidase (EC 1.1.3.8) | L-gulono-1,4-lactone + O2 -> Hydrogen peroxide + L-xylo-Hexulonolactone | cytosol | - | g.25575.CDS.1252 | -

Genes: g.25575.CDS.4924, g.25575.CDS.1252